Automatically generated from KEGG database (eljungqvist/eciGEL): Alanine, aspartate and glutamate metabolism
Organism: an organism or community that the file does not name
5 reactions and 4 genes.

reaction | equation | compartment | EC | gene rule | PMID
R00269: 2-oxoglutaramate amidohydrolase | H2O + 2-Oxoglutaramate → Ammonia + 2-Oxoglutarate + H+ | cytosol | 3.5.1.3, 3.5.1.111 | IB49_15035 | -
R00348: 2-oxosuccinamate amidohydrolase | H2O + 2-Oxosuccinamate → Ammonia + Oxaloacetate + H+ | cytosol | 3.5.1.3 | IB49_15035 | -
R00357: L-Aspartic acid:oxygen oxidoreductase (deaminating) | H2O + Oxygen + L-Aspartate → Ammonia + Hydrogen peroxide + Oxaloacetate + H+ | cytosol | 1.4.3.2, 1.4.3.16 | IB49_04865 | -
R00490: L-aspartate ammonia-lyase (fumarate-forming) | L-Aspartate → Ammonia + H+ + Fumarate | cytosol | 4.3.1.1 | IB49_11610 | -
R00578: L-aspartate:L-glutamine amido-ligase (AMP-forming) | H2O + ATP + L-Aspartate + L-Glutamine → Diphosphate + AMP + L-Glutamate + H+ + L-Asparagine | cytosol | 6.3.5.4 | IB49_14815 | -